Pathway: Sphingolipid metabolism - Bacillus sp. 1NLA3E
KEGG pathway baci00600
Organism: Bacillus sp. 1NLA3E (Prokaryotes > Bacteria > Bacilli > Bacillus)
Genes are placed on KEGG's reference pathway by orthology. The organism may not use every step.
Class: Metabolism > Lipid metabolism

Reactions:
- Digalactosylceramide => Galactosylceramide. Digalactosylceramide + H2O <=> Galactosylceramide + D-Galactose (R04019, EC 3.2.1.22). Catalysed by alpha-galactosidase: B1NLA3E_19080.
- alpha-D-Galactosyl-(1->4)-beta-D-galactosyl-(1->4)-beta-D-glucosyl-(1<->1)-ceramide => Lactosylceramide. alpha-D-Galactosyl-(1->4)-beta-D-galactosyl-(1->4)-beta-D-glucosyl-(1<->1)-ceramide + H2O <=> D-Galactose + Lactosylceramide (R03618, EC 3.2.1.22). Catalysed by alpha-galactosidase: B1NLA3E_19080.
